A KEGG organism pathway
Organism: Microbacterium sp. SGAir0570 (Prokaryotes > Bacteria > Actinomycetota > Microbacterium)
Derived from the reference map by orthology, which does not show that the pathway is active here.

Genes
- C1N74_02660: glycoside hydrolase family 2 [K01190; EC 3.2.1.23]
- C1N74_12595: beta-N-acetylhexosaminidase [K12373; EC 3.2.1.52]
- C1N74_12975: alpha-mannosidase [K01191; EC 3.2.1.24]
- C1N74_13460: alpha-mannosidase [K01191; EC 3.2.1.24]
- C1N74_15390: hypothetical protein [K01192; EC 3.2.1.25]
- C1N74_15450: beta-mannosidase [K01192; EC 3.2.1.25]
- C1N74_02865: beta-glycosidase [K01201; EC 3.2.1.45]

Name of this pathway: Other glycan degradation - Microbacterium sp. SGAir0570
KEGG pathway mics00511
Class: Metabolism > Glycan biosynthesis and metabolism
